525381.4 (emmamglass/PATHGENN): Glycerolipid metabolism
Organism: Streptococcus pneumoniae TCH8431/19A
7 reactions and 8 genes.
The model file names no subsystems; reactions are grouped by the subsystem or pathway that their identifiers have in BiGG, VMH, KEGG or MetaCyc, so a group may be only a fragment of its pathway.
The model names genes by KEGG entries, such as salj:SMD11_0769. These are probably homologs, not this organism's own genes.

reaction | equation | compartment | EC | gene rule | PMID
Acyl-Coa:1,2-Diacyl-Sn-Glycerol O-Acyltransferase | Triglyceride + CoA <=> 1,2-Diacyl-sn-glycerol + Acyl-CoA | cytosol | 2.3.1.20 | salj:SMD11_0769 | -
UDPglucose:1,2-diacylglycerol 3-D-glucosyltransferase | UDP-glucose + 1,2-Diacyl-sn-glycerol <=> Glcbeta1->3acyl2Gro + UDP | cytosol | 2.4.1.157, 2.4.1.336 | taci:TDSAC_0171 | -
ATP:1,2-diacylglycerol 3-phosphotransferase | ATP + 1,2-Diacyl-sn-glycerol <=> 1,2-diacyl-sn-glycerol 3-phosphate + ADP + H+ | cytosol | 2.7.1.107 | apr:Apre_0330 or jeo:JMA_07860 | -
Digalactosyl-diacylglycerol galactohydrolase | 2,3-Di-O-acyl-1-O-(6-O-alpha-D-galactosyl-beta-D-galactosyl)-D- glycerol + H2O <=> MGDG + alpha-D-Galactose | cytosol | 3.2.1.22 | snt:SPT_1821 | -
ATP:glycerol 3-phosphotransferase | ATP + Glycerol <=> ADP + H+ + Glycerol-3-phosphate | cytosol | 2.7.1.30 | spn:SP_2186 | -
Sn-Glycerol-3-Phosphate Phosphohydrolase | Glycerol-3-phosphate + H2O => Glycerol + Phosphate | cytosol | 3.1.3.21 | vig:BKP57_15180 | -
Glycerol:Nad+ 2-Oxidoreductase | NAD + Glycerol <=> NADH + H+ + Glycerone | cytosol | 1.1.1.6 | spd:SPD_0237 | -